1720313.0 (lanl/friendlyNets): Exchange and demand reactions
Organism: Bittarella massiliensis (ex Durand et al. 2017)
76 reactions.

Boundary reactions, extracellular space, both ways: Pb; L-alanylglycine; ala-L-Thr-L; PPi; H+; ala-L-glu-L; L-Proline; Na+; Cd2+; D-Fructose; Glycerol-3-phosphate; Cu2+; L-Leucine; chromate; Cys-Gly; Ni2+; K+; Nicotinamide ribonucleotide; Gly-Met; Phosphate; ala-L-asp-L; L-Isoleucine; Gly-Phe; Spermidine; L-Alanine; Gly-Cys; Putrescine; Gly-Gln; Riboflavin; D-Alanine; Glycine; Fe2+; Gly-Tyr; Hg2+; Ala-Leu; gly-asp-L; D-Glucose; gly-pro-L; Gly-Leu; BIOT; gly-glu-L; L-Valine; Ala-Gln; met-L-ala-L; gly-asn-L; Ala-His; Thiamin; L-Lysine; Ala-Ala; Cl-; H2O; Mg; fe3; O2; CO2.

Boundary reactions, cytosol, leaves the system: Biomass; glycogen(n-1); S-Adenosyl-4-methylthio-2-oxobutanoate.

Boundary reactions, extracellular space, enters the system: Mn2+; Ciliatine; Deoxyadenosine; Folate; L-Tryptophan; Adenosine; GSH; Zn2+; Co2+; Ca2+; CoA; GTP; 8-Amino-7-oxononanoate; Heme; L-Arginine; Deoxyinosine; 1,2-Diacyl-sn-glycerol dioctadecanoyl.

Boundary reactions, extracellular space, leaves the system: 7-8-Diaminononanoate.